KBase model GCF_000024105.1: Pantothenate and CoA biosynthesis
Organism: Anaerococcus prevotii DSM 20548
12 reactions and 6 genes.
The model file names no subsystems; reactions are grouped by the subsystem or pathway that their identifiers have in BiGG, VMH, KEGG or MetaCyc, so a group may be only a fragment of its pathway.

- ATP + PAN <=> ADP + H+ + 4-phosphopantothenate in the cytosol. ATP:pantothenate 4'-phosphotransferase (EC 2.7.1.33), encoded by APRE_RS03275 and APRE_RS03040.
- CTP + L-Cysteine + 4-phosphopantothenate => PPi + CMP + 2 H+ + (R)-4'-Phosphopantothenoyl-L-cysteine in the cytosol. (R)-4'-Phosphopantothenate:L-cysteine ligase (EC 6.3.2.5), encoded by APRE_RS04905.
- H+ + (R)-4'-Phosphopantothenoyl-L-cysteine => CO2 + Phosphopantetheine in the cytosol. N-[(R)-4'-Phosphopantothenoyl]-L-cysteine carboxy-lyase (EC 4.1.1.36), encoded by APRE_RS04905.
- ATP + Phosphopantetheine <=> PPi + Dephospho-CoA in the cytosol. ATP:pantetheine-4'-phosphate adenylyltransferase (EC 2.7.7.3), encoded by APRE_RS05295.
- ATP + Dephospho-CoA => ADP + CoA + H+ in the cytosol. ATP:dephospho-CoA 3'-phosphotransferase (EC 2.7.1.24), encoded by APRE_RS06740.
- ATP + L-Cysteine + 4-phosphopantothenate => PPi + AMP + 2 H+ + (R)-4'-Phosphopantothenoyl-L-cysteine in the cytosol. (R)-4'-Phosphopantothenate:L-cysteine ligase (EC 6.3.2.5, 6.3.2.51), encoded by APRE_RS04905.
- NADP + Pantoate <=> NADPH + H+ + 2-Dehydropantoate in the cytosol. (R)-Pantoate:NADP+ 2-oxidoreductase (EC 1.1.1.169), encoded by APRE_RS00540.
- 2 Pyruvate + H+ => CO2 + ALCTT in the cytosol. pyruvate:pyruvate acetaldehydetransferase (decarboxylating) (EC 2.2.1.6), no gene assigned.
- NADPH + H+ + ALCTT => NADP + 2,3-Dihydroxy-isovalerate in the cytosol. 2,3-Dihydroxy-3-methylbutanoate:NADP+ oxidoreductase (isomerizing) (EC 1.1.1.86), no gene assigned.
- 2,3-Dihydroxy-isovalerate => H2O + 3-Methyl-2-oxobutanoate in the cytosol. 2,3-Dihydroxy-3-methylbutanoate hydro-lyase (EC 4.2.1.9), no gene assigned.
- H2O + 3-Methyl-2-oxobutanoate + 5-10-Methylenetetrahydrofolate => Tetrahydrofolate + 2-Dehydropantoate in the cytosol. 5,10-Methylenetetrahydrofolate:3-methyl-2-oxobutanoate hydroxymethyltransferase (EC 2.1.2.11), no gene assigned.
- CoA + apo-ACP => Adenosine 3-5-bisphosphate + ACP in the cytosol. CoA:apo-[acyl-carrier-protein] pantetheinephosphotransferase (EC 2.7.8.-, 2.7.8.7), no gene assigned.